Model Exported from COBRA Toolbox (emilpaulitz/PCM): Redox cofactors
Organism: an organism or community that the file does not name
3 reactions and 2 genes.

reaction | equation | compartment | EC | gene rule | PMID
Alternative NAD(P)H-ubiquinone oxidoreductase C1 | O2, oxygen + 2 Plastoquinol-9 -> 2 H2O, water + 2 Plastoquinone-9 | chloroplast | 1.10.3.11 | ATZin9_4G29820 | -
Alternative NAD(P)H-ubiquinone oxidoreductase C1 | Nicotinamide adenine dinucleotide - reduced + H+, proton + Plastoquinone-9 -> Plastoquinol-9 + Nicotinamide adenine dinucleotide | chloroplast | 1.6.5.9 | ATZin9_5G17460 | -
Alternative NAD(P)H-ubiquinone oxidoreductase C1 | Nicotinamide adenine dinucleotide phosphate - reduced + H+, proton + Plastoquinone-9 -> Nicotinamide adenine dinucleotide phosphate + Plastoquinol-9 | chloroplast | 1.6.5.9 | ATZin9_5G17460 | -